A KEGG organism pathway
Organism: Sphingobium sp. SYK-6 (Prokaryotes > Bacteria > Alphaproteobacteria > Sphingobium)
Projected from a reference pathway through KEGG orthologs, so not all of it need apply to this organism.

## Genes
* SLG_01080: serine palmitoyltransferase [K00654; EC 2.3.1.50]

Name of this pathway: Cornified envelope formation - Sphingobium sp. SYK-6
KEGG pathway ssy04382
Class: Organismal Systems > Development and regeneration
